One subsystem of Path2Models BMID000000142044, a genome-scale metabolic model of Ruthia magnifica subsp. Calyptogena magnifica: 15 reactions and 14 genes.
The model assigns no subsystems; reactions are grouped by the KEGG pathway of their KEGG reaction, so a group may be only a fragment of its pathway. Arrows are two-way because the pipeline did not curate directions.

1. isocitrate hydro-lyase (cis-aconitate-forming), EC 4.2.1.3
   H2O + cis-aconitate(3-) ⇌ isocitrate(3-)  (intracellular)
   Genes: Rmag_0992
   KEGG R01900

2. isocitrate glyoxylate-lyase (succinate-forming), EC 4.1.3.1
   isocitrate(3-) ⇌ succinate(2-) + glyoxylate  (intracellular)
   Genes: Rmag_0538
   KEGG R00479

3. L-Serine:glyoxylate aminotransferase, EC 2.6.1.45
   L-serine + glyoxylate ⇌ glycine + 3-hydroxypyruvate  (intracellular)
   Genes: Rmag_0312 or Rmag_0632
   KEGG R00588

4. 5,10-Methylenetetrahydrofolate:glycine hydroxymethyltransferase, EC 2.1.2.1
   (6R)-5,10-methylenetetrahydrofolate + H2O + glycine ⇌ L-serine + (6S)-5,6,7,8-tetrahydrofolate  (intracellular)
   Genes: Rmag_0632 or Rmag_0924
   KEGG R00945

5. glycine synthase, EC 1.4.4.2, 1.8.1.4, 2.1.2.10
   glycine + (6S)-5,6,7,8-tetrahydrofolate + NAD(+) ⇌ NADH(2-) + CO(2) + NH4(+) + (6R)-5,10-methylenetetrahydrofolate  (intracellular)
   Genes: Rmag_0923 or Rmag_0924
   KEGG R01221

6. Glycolate:NAD+ oxidoreductase, EC 1.1.1.26, 1.1.1.29, 1.1.1.79
   H(+) + NADH(2-) + glyoxylate ⇌ glycolate + NAD(+)  (intracellular)
   Genes: Rmag_0313 or Rmag_0314 or Rmag_0315
   KEGG R00717

7. Glycolate:oxygen 2-oxidoreductase, EC 1.1.3.-, 1.1.3.15
   hydrogen peroxide + glyoxylate ⇌ glycolate + dioxygen  (intracellular)
   Genes: Rmag_0313 or Rmag_0314 or Rmag_0315
   KEGG R00475

8. 2-Phosphoglycolate phosphohydrolase, EC 3.1.3.18
   H2O + 2-phosphonatoglycolate(3-) ⇌ glycolate + phosphate  (intracellular)
   Genes: Rmag_0117 or Rmag_0488
   KEGG R01334

9. glycolate:NADP+ oxidoreductase, EC 1.1.1.26, 1.1.1.79
   H(+) + NADPH + glyoxylate ⇌ glycolate + NADP(+)  (intracellular)
   Genes: Rmag_0313 or Rmag_0314 or Rmag_0315
   KEGG R00465

10. glycolate:acceptor 2-oxidoreductase, EC 1.1.99.14
   AH2 + glyoxylate ⇌ glycolate + an oxidized electron acceptor  (intracellular)
   Genes: Rmag_0313 or Rmag_0314 or Rmag_0315
   KEGG R00476

11. D-Ribulose 1,5-bisphosphate oxygenase, EC 4.1.1.-, 4.1.1.39
   2 H(+) + 3-phospho-D-glycerate + 2-phosphonatoglycolate(3-) ⇌ D-ribulose 1,5-bisphosphate(4-) + dioxygen  (intracellular)
   Genes: Rmag_0701
   KEGG R03140

12. L-Glutamate:ammonia ligase (ADP-forming), EC 6.3.1.2
   H(+) + L-glutamine zwitterion + ADP + phosphate ⇌ NH4(+) + ATP + L-glutamate  (intracellular)
   Genes: Rmag_0498
   KEGG R00253

13. Glycine:2-oxoglutarate aminotransferase, EC 2.6.1.4, 2.6.1.44
   2-oxoglutarate + glycine ⇌ glyoxylate + L-glutamate  (intracellular)
   Genes: Rmag_0312
   KEGG R00372

14. citrate hydro-lyase (cis-aconitate-forming), EC 4.2.1.3, 4.2.1.4
   H2O + cis-aconitate(3-) ⇌ citrate  (intracellular)
   Genes: Rmag_0992
   KEGG R01325

15. acetyl-CoA:oxaloacetate C-acetyltransferase (thioester-hydrolysing), EC 2.3.3.1, 2.3.3.3, 4.1.3.7
   H2O + acetyl-CoA(4-) + oxaloacetate ⇌ H(+) + CoA + citrate  (intracellular)
   Genes: Rmag_1063
   KEGG R00351

Subsystem: Glyoxylate and dicarboxylate metabolism